Fatty acid elongation in Dehalococcoides mccartyi BTF08
Subsystem of Path2Models BMID000000142078, a genome-scale metabolic model of Dehalococcoides mccartyi BTF08. It holds 1 reaction and 2 genes.
The model assigns no subsystems; reactions are grouped by the KEGG pathway of their KEGG reaction, so a group may be only a fragment of its pathway. Arrows are two-way because the pipeline did not curate directions.

reaction | equation | compartment | EC | gene rule | PMID
MNXR1988_i: Palmitoyl-CoA hydrolase | H2O + palmitoyl-CoA <=> H(+) + palmitate + CoA | intracellular | 3.1.2.2, 3.1.2.22 | btf_842 or btf_987 | -

Genes: btf_842, btf_987